Exchange/demand reaction in Lactobacillus parabuchneri DSM 5707 NBRC 107865
Subsystem of AGORA2 Lactobacillus parabuchneri DSM 5707 NBRC 107865, a genome-scale metabolic model of Lactobacillus parabuchneri DSM 5707 NBRC 107865, version 2.01. It holds 127 reactions and 112 genes.
Reactions are grouped by the subsystem they have in other AGORA2 strains.

reaction | equation | compartment | EC | gene rule | PMID
DM_atp_c_: Demand for ATP, Cytosolic | ATP + H2O => ADP + H+ + phosphate | cytoplasm | - | - | -
dreplication: DNA replication | => DNA replication | cytoplasm | - | FC51_RS07665 and FC51_RS01385 and FC51_RS01760 and FC51_RS04920 and unknown gene and FC51_RS03465 and FC51_RS03490 and FC51_RS01335 and FC51_RS03485 and FC51_RS06565 and unknown gene and (FC51_RS01070 or FC51_RS01310) and FC51_RS01455 and FC51_RS06535 and FC51_RS01835 and FC51_RS01685 and FC51_RS03510 and FC51_RS01690 and FC51_RS02155 and FC51_RS04915 and FC51_RS01270 and FC51_RS03470 and FC51_RS01340 | -
pbiosynthesis: Protein biosynthesis | => Protein biosynthesis | cytoplasm | - | FC51_RS04640 and FC51_RS01025 and FC51_RS01265 and FC51_RS00805 and FC51_RS04840 and FC51_RS04855 and FC51_RS03460 and FC51_RS07915 and FC51_RS07660 and (FC51_RS09690 or FC51_RS01185) and FC51_RS02150 and FC51_RS04740 and FC51_RS04935 and FC51_RS12100 and FC51_RS08670 and FC51_RS04735 and FC51_RS00635 and FC51_RS04765 and FC51_RS04795 and FC51_RS04805 and FC51_RS08700 and FC51_RS04770 and FC51_RS04785 and FC51_RS06425 and FC51_RS04845 and FC51_RS01830 and FC51_RS04725 and FC51_RS04930 and unknown gene and FC51_RS03535 and FC51_RS01190 and FC51_RS04820 and FC51_RS01740 and FC51_RS04885 and FC51_RS02270 and FC51_RS00665 and FC51_RS06480 and (FC51_RS12095 or FC51_RS03060) and FC51_RS01225 and FC51_RS04790 and FC51_RS06935 and FC51_RS06470 and FC51_RS04800 and FC51_RS01720 and FC51_RS08890 and FC51_RS08795 and FC51_RS04815 and FC51_RS01910 and FC51_RS04715 and FC51_RS04760 and FC51_RS04940 and FC51_RS08915 and FC51_RS07655 and FC51_RS04750 and FC51_RS06420 and unknown gene and FC51_RS04880 and FC51_RS01920 and FC51_RS06475 and FC51_RS02030 and FC51_RS04775 and FC51_RS01525 and FC51_RS04780 and FC51_RS04730 and FC51_RS01795 and FC51_RS02035 and FC51_RS02135 and FC51_RS04745 and FC51_RS02465 and FC51_RS04755 and FC51_RS03505 and (FC51_RS12105 or FC51_RS10740 or FC51_RS12065) and FC51_RS02140 and FC51_RS03515 and FC51_RS04710 and FC51_RS04810 and FC51_RS01260 | -
rtranscription: RNA transcription | => RNA transcription | cytoplasm | - | FC51_RS01765 and FC51_RS04700 and FC51_RS03570 and FC51_RS04850 and unknown gene and FC51_RS01725 and unknown gene and FC51_RS01275 and FC51_RS01080 and FC51_RS03455 and FC51_RS03565 and FC51_RS04695 and FC51_RS01400 | -
Boundary reactions, cytoplasm, leaves the system: 4-Hydroxy-benzyl alcohol; 5-deoxyribose.
Boundary reactions, cytoplasm, both ways: 4,5-dihydroxy-2,3-pentanedione; Produced biomass; Peptidoglycan polymer (n-1 subunits).
Boundary reactions, extracellular, both ways: 1,2-Diacyl-sn-glycerol (dioctadecanoyl, n-C18:0); meso-2,6-Diaminoheptanedioate; 2-Dehydro-3-deoxy-D-gluconate; Acetate; Acetaldehyde; N-acetyl-D-glucosamine; 2-Oxoglutarate; D-alanine; L-alanyl-L-aspartate; L-alanyl-L-glutamine; L-alanyl-L-glutamate; L-alanylglycine; L-alanyl-L-histidine; L-alanyl-L-leucine; L-alanyl-L-threonine; Allantoin; L-arabinose; Arbutin; L-arginine; Arsenobetaine; benzoate; Benzamide; calcium(2+); Cadmium; cellobiose; L-cysteinylglycine; Chloride; Carbon dioxide; Co2+; cytosine; crotonobetaine; Cu2+; Diacetyl; 2-deoxy-D-ribose; Ethanol; Fe2+; Fe3+; Folate; D-Fructose; D-Galactose; galactitol; D-Glucosamine; gamma-butyrobetaine; D-glucose; D-gluconate; L-glutamine; L-glutamate; Glycine; Glycyl-L-asparagine; Glycyl-L-aspartate; glycine betaine; Glycerol; Glycerol 3-phosphate; Gly-Cys; Glycyl-L-glutamine; Glycyl-L-glutamate; Glycylleucine; Glycyl-L-methionine; Glycylphenylalanine; Glycylproline; Glycyl-L-tyrosine; Guanine; proton; Water; Hg2+; Hypoxanthine; L-isoleucine; potassium; D-lactate; L-lactate; L-leucine; L-lysine; Maltose; D-Mannose; mannotriose (beta-1,4); Melibiose; D-Methionine; L-methionine; L-methionyl-L-alanine; L-methionine-R-sulfoxide; L-Methionine Sulfoxide; magnesium; Mn2+; D-Mannitol; Menaquinone 7; Sodium; Nicotinamide; Ammonium; O2; Ornithine; Lead; L-phenylalanine; Protoheme; hydrogenphosphate; (R)-Pantothenate; L-proline; Putrescine; Raffinose; D-ribose; Riboflavin; Salicin; D-glucitol; D-serine; L-serine; Siroheme; sulfate; Spermidine; Stachyose; Succinate; Sucrose; Thiamin; Trehalose; L-tyrosine; uracil; L-valine; Xanthine; aldehydo-D-xylose; Zinc.

Genes: FC51_RS07665, FC51_RS01385, FC51_RS01760, FC51_RS04920, FC51_RS03465, FC51_RS03490, FC51_RS01335, FC51_RS03485, FC51_RS06565, FC51_RS01070, FC51_RS01310, FC51_RS01455, FC51_RS06535, FC51_RS01835, FC51_RS01685, FC51_RS03510, FC51_RS01690, FC51_RS02155, FC51_RS04915, FC51_RS01270, FC51_RS03470, FC51_RS01340, FC51_RS04640, FC51_RS01025, FC51_RS01265, FC51_RS00805, FC51_RS04840, FC51_RS04855, FC51_RS03460, FC51_RS07915, FC51_RS07660, FC51_RS09690, FC51_RS01185, FC51_RS02150, FC51_RS04740, FC51_RS04935, FC51_RS12100, FC51_RS08670, FC51_RS04735, FC51_RS00635, FC51_RS04765, FC51_RS04795, FC51_RS04805, FC51_RS08700, FC51_RS04770, FC51_RS04785, FC51_RS06425, FC51_RS04845, FC51_RS01830, FC51_RS04725, FC51_RS04930, FC51_RS03535, FC51_RS01190, FC51_RS04820, FC51_RS01740, FC51_RS04885, FC51_RS02270, FC51_RS00665, FC51_RS06480, FC51_RS12095, FC51_RS03060, FC51_RS01225, FC51_RS04790, FC51_RS06935, FC51_RS06470, FC51_RS04800, FC51_RS01720, FC51_RS08890, FC51_RS08795, FC51_RS04815, FC51_RS01910, FC51_RS04715, FC51_RS04760, FC51_RS04940, FC51_RS08915, FC51_RS07655, FC51_RS04750, FC51_RS06420, FC51_RS04880, FC51_RS01920, FC51_RS06475, FC51_RS02030, FC51_RS04775, FC51_RS01525, FC51_RS04780, FC51_RS04730, FC51_RS01795, FC51_RS02035, FC51_RS02135, FC51_RS04745, FC51_RS02465, FC51_RS04755, FC51_RS03505, FC51_RS12105, FC51_RS10740, FC51_RS12065, FC51_RS02140, FC51_RS03515, FC51_RS04710, FC51_RS04810, FC51_RS01260, FC51_RS01765, FC51_RS04700, FC51_RS03570, FC51_RS04850, FC51_RS01725, FC51_RS01275, FC51_RS01080, FC51_RS03455, FC51_RS03565, FC51_RS04695, FC51_RS01400